D-Alanine metabolism in Methylomonas koyamae
Subsystem of ModelSeed_model_Methylomonas_koyamae (xinlia/BuildGEM), a genome-scale metabolic model of Methylomonas koyamae. It holds 3 reactions and 3 genes.
The model file names no subsystems; reactions are grouped by the subsystem or pathway that their identifiers have in BiGG, VMH, KEGG or MetaCyc, so a group may be only a fragment of its pathway.

1. alanine racemase (rxn00283_c0), EC 5.1.1.1
   L-Alanine <-> D-Alanine  (cytosol)
   Genes: MKFW12EY_RS19025

2. D-Alanine:2-oxoglutarate aminotransferase (rxn00849_c0), EC 2.6.1.21
   2-Oxoglutarate + D-Alanine <-> Pyruvate + D-Glutamate  (cytosol)
   Genes: MKFW12EY_RS06820

3. D-AlanineD-Alanine ligase (ADP-forming) (rxn00851_c0), EC 6.3.2.4
   ATP + 2 D-Alanine -> ADP + Phosphate + H+ + Ala-Ala  (cytosol)
   Genes: MKFW12EY_RS20400

Genes: MKFW12EY_RS06820, MKFW12EY_RS19025, MKFW12EY_RS20400